# Glyoxylate and dicarboxylate metabolism - Methanococcus maripaludis S2
KEGG pathway mmp00630
Organism: Methanococcus maripaludis S2 (Prokaryotes > Archaea > Methanobacteriota > Methanococcus)
Genes are placed on KEGG's reference pathway by orthology. The organism may not use every step.
Class: Metabolism > Carbohydrate metabolism

Reactions:
* Acetyl-CoA => Acetoacetyl-CoA. 2 Acetyl-CoA <=> CoA + Acetoacetyl-CoA (R00238, EC 2.3.1.9). Catalysed by acetyl-CoA C-acetyltransferase: MMP1212.
* Hydroxypyruvate => D-Glycerate. D-Glycerate + NAD+ <=> Hydroxypyruvate + NADH + H+ (R01388, EC 1.1.1.29). Catalysed by glycerate dehydrogenase: MMP0870.
* Glycine => Ammonia. Glycine + Tetrahydrofolate + NAD+ <=> 5,10-Methylenetetrahydrofolate + Ammonia + CO2 + NADH + H+ (R01221, EC 1.4.1.27). Catalysed by dihydrolipoyl dehydrogenase: MMP1332.
* (S)-Malate <=> Oxaloacetate. (S)-Malate + NAD+ <=> Oxaloacetate + NADH + H+ (R00342, EC 1.1.1.37). Catalysed by malate dehydrogenase: mdh (MMP0645).
* Glycolate <=> Glyoxylate. Glycolate + NAD+ <=> Glyoxylate + NADH + H+ (R00717, EC 1.1.1.29). Catalysed by glycerate dehydrogenase: MMP0870.
* L-Glutamate => L-Glutamine. ATP + L-Glutamate + Ammonia <=> ADP + Orthophosphate + L-Glutamine (R00253, EC 6.3.1.2). Catalysed by glutamine synthetase: glnA (MMP1206).
* Acetate => Acetyl-CoA. ATP + Acetate + CoA <=> AMP + Diphosphate + Acetyl-CoA (R00235, EC 6.2.1.1). Catalysed by acetyl-CoA synthetase: acsA (MMP0148), MMP1274.
